AGORA2 Delftia acidovorans CCUG 274B, a genome-scale metabolic model of Delftia acidovorans CCUG 274B: subsystems with one or two reactions

- 10-Deoxymethymycin + proton + Nicotinamide adenine dinucleotide phosphate - reduced + O2 -> Water + Methymycin + Nicotinamide adenine dinucleotide phosphate in the cytosol. 10-deoxymethymycin,reduced ferredoxin:oxygen oxidoreductase (methymycin-forming), encoded by WP_016446365.1.
- 10-Deoxymethymycin + proton + Nicotinamide adenine dinucleotide phosphate - reduced + O2 -> Water + Nicotinamide adenine dinucleotide phosphate + Neomethymycin in the cytosol. 10-deoxymethymycin,reduced ferredoxin:oxygen oxidoreductase (neomethymycin-forming), encoded by WP_016446365.1.
Subsystem: Biosynthesis of 12-, 14- and 16-membered macrolides

- 1-Hydroxy-2-naphthoate + 2 proton + Nicotinamide adenine dinucleotide - reduced + O2 -> 1,2-Naphthalenediol + Carbon dioxide + Water + Nicotinamide adenine dinucleotide in the cytosol. Salicylate hydroxylase (EC 1.14.13.1), encoded by HMPREF9701_RS18610 or WP_016449003.1 or WP_016449922.1 or HMPREF9701_RS17065 or HMPREF9701_RS12200 or HMPREF9701_RS17925.
- proton + Nicotinamide adenine dinucleotide - reduced + O2 + Salicylic acid, o-Hydroxybenzoic acid -> Catechol + Carbon dioxide + Water + Nicotinamide adenine dinucleotide in the cytosol. salicylate,NADH:oxygen oxidoreductase (1-hydroxylating, decarboxylating) (EC 1.14.13.1), encoded by HMPREF9701_RS12200 or WP_016449922.1 or HMPREF9701_RS17065 or WP_016449003.1 or HMPREF9701_RS18610 or HMPREF9701_RS17925.
Subsystem: Polycyclic aromatic hydrocarbon degradation

- 2-hydroxyglutarate + Coenzyme A + proton <-> glyoxylate + Water + Propanoyl-CoA in the cytosol. 2-Hydroxyglutarate glyoxylate-lyase (CoA-propanoylating), encoded by HMPREF9701_RS19390 or WP_016450077.1.
- (3S)-Citryl-CoA <-> Acetyl-CoA + proton + Oxaloacetate in the cytosol. (3S)-citryl-CoA oxaloacetate-lyase (acetyl-CoA-forming), encoded by HMPREF9701_RS12330 or HMPREF9701_RS12335 or HMPREF9701_RS12800 or WP_017405544.1.
Subsystem: C5-branched dibasic acid metabolism

- 3-Fluorocatechol + O2 <-> 2-Fluoro-cis,cis-muconate + 2 proton in the cytosol. 3-fluorocatechol:oxygen 1,2-oxidoreductase, encoded by HMPREF9701_RS12145 or HMPREF9701_RS05130 or WP_016448123.1 or WP_016449020.1.
- 4-Fluorocatechol + O2 <-> 3-Fluoro-cis,cis-muconate + 2 proton in the cytosol. 4-fluorocatechol:oxygen 1,2-oxidoreductase, encoded by WP_016448123.1 or HMPREF9701_RS05130 or HMPREF9701_RS12145 or WP_016449020.1.
Subsystem: Fluorobenzoate degradation

- (Hydroxymethylphenyl)succinyl-CoA + Nicotinamide adenine dinucleotide <-> Benzoylsuccinyl-CoA + proton + Nicotinamide adenine dinucleotide - reduced in the cytosol. (3S)-3-Hydroxyacyl-CoA:NAD+ oxidoreductase, encoded by WP_034400129.1 or HMPREF9701_RS23140 or WP_016450298.1 or WP_016446754.1 or WP_016446430.1 or HMPREF9701_RS26425 or HMPREF9701_RS05665 or HMPREF9701_RS26245 or HMPREF9701_RS23320 or HMPREF9701_RS23895 or HMPREF9701_RS20585.
- 4-Methylmuconolactone <-> 3-Methylmuconolactone in the cytosol. 4-Carboxymethyl-4-methylbut-2-en-1,4-olide methylmutase, encoded by WP_016449129.1.
Subsystem: Toluene degradation

- 3-hydroxypropanoyl-CoA(4-) <-> Water + acryloyl-CoA(4-) in the cytosol. 3-Hydroxypropionyl-CoA hydro-lyase, encoded by (HMPREF9701_RS20585 or HMPREF9701_RS25385 or HMPREF9701_RS23895 or HMPREF9701_RS09320 or HMPREF9701_RS23875 or HMPREF9701_RS20315 or HMPREF9701_RS15840 or HMPREF9701_RS29890 or HMPREF9701_RS01120 or WP_016447972.1 or HMPREF9701_RS13255 or WP_013804640.1 or HMPREF9701_RS20605 or HMPREF9701_RS29600 or HMPREF9701_RS26425 or HMPREF9701_RS24565 or WP_013800319.1 or HMPREF9701_RS19860) or (WP_016446060.1 or HMPREF9701_RS17340).
Subsystem: Carbon fixation pathways in prokaryotes

- 17-O-Acetylajmaline + Water <-> Acetate + Ajmaline + proton in the cytosol. 17-O-acetylajmaline O-acetylhydrolase, encoded by HMPREF9701_RS26390 or HMPREF9701_RS23595.
- 17-O-Acetylnorajmaline + Water <-> Acetate + proton + Norajmaline in the cytosol. 17-O-acetylnorajmaline O-acetylhydrolase, encoded by HMPREF9701_RS23595 or HMPREF9701_RS26390.
Subsystem: Indole alkaloid biosynthesis

- Apigenin 7-O-beta-D-glucoside + UDP-apiose <-> Apigenin 7-O-[beta-D-apiosyl-(1->2)-beta-D-glucoside] + proton + UDP in the cytosol. UDP-apiose:apigenin 7-O-beta-D-glucoside 2-O-beta-D-apiofuranosyltransferase, encoded by HMPREF9701_RS22475.
Subsystem: Plant polysaccharide degradation

- Biuret + Water <-> Allophanate + Ammonium in the cytosol. biuret amidohydrolase, encoded by WP_016449360.1 or WP_016450766.1 or HMPREF9701_RS27460 or HMPREF9701_RS14110.
- Biuret + Water + proton <-> Carbon dioxide + Ammonium + Urea in the cytosol. Biuret amidohydrolase, encoded by HMPREF9701_RS27460 or HMPREF9701_RS14110 or WP_016449360.1 or WP_016450766.1.
Subsystem: Atrazine degradation

- Benzamide [extracellular space] <-> Benzamide [periplasm]. Benzamide diffusion extracellular to periplasm, no gene assigned.
Subsystem: Transport, extracellular

- 2 Ferrocytochrome C + Hydrogen peroxide + 2 proton -> 2 Ferricytochrome c + 2 Water in the cytosol. Cytochrome c peroxidase (EC 1.11.1.5), encoded by WP_034399519.1.
- Water + Diphosphate -> proton + 2 hydrogenphosphate in the cytosol. Inorganic Diphosphatase (EC 3.6.1.1), encoded by WP_013801496.1 or HMPREF9701_RS30460.
Subsystem: Oxidative phosphorylation

- ATP + Ammonium + Peptide diphthine <-> ADP + proton + Peptide diphthamide + hydrogenphosphate in the cytosol. Diphthine:ammonia ligase (ADP-forming), encoded by WP_016447422.1 or WP_016445501.1.
Subsystem: Diphthamide synthesis

- 2,6-Dihydroxypseudooxynicotine + Water <-> 2,6-Dihydroxypyridine + 4-Methylaminobutyrate + proton in the cytosol. 2,6-dihydroxypseudooxynicotine hydrolase, encoded by WP_016448390.1.
Subsystem: Nicotine degradation

- 2-Oxoglutarate + Gibberellin A9 + O2 <-> Carbon dioxide + Gibberellin A4 + Succinate in the cytosol. (Gibberellin-9),2-oxoglutarate:oxygen oxidoreductase (3beta-hydroxylating), encoded by WP_016450763.1 or WP_016448570.1 or WP_016447437.1 or WP_016450062.1 or HMPREF9701_RS19310 or HMPREF9701_RS26060.
- 2-Oxoglutarate + Gibberellin 20 + O2 -> Carbon dioxide + Gibberellin 1 + Succinate in the cytosol. (Gibberellin-20),2-oxoglutarate:oxygen oxidoreductase (3beta-hydroxylating), encoded by WP_016448570.1 or WP_016450763.1 or WP_016450062.1 or HMPREF9701_RS19310 or HMPREF9701_RS26060 or WP_016447437.1.
Subsystem: Diterpenoid biosynthesis

- L-Glutamyl-tRNA(Glu) + proton + Nicotinamide adenine dinucleotide phosphate - reduced -> L-Glutamate 1-semialdehyde + Nicotinamide adenine dinucleotide phosphate + tRNA (Glu) in the cytosol. glutamyl-tRNA reductase (EC 1.2.1.70), encoded by WP_017405531.1 or HMPREF9701_RS11245.
- ATP + L-glutamate + tRNA (Glu) -> AMP + L-Glutamyl-tRNA(Glu) + Diphosphate in the cytosol. Glutamyl-tRNA synthetase (EC 6.1.1.17), encoded by HMPREF9701_RS13520.
Subsystem: tRNA Charging

- 2-Hydroxy-6-oxo-7-methylocta-2,4-dienoate + Water <-> proton + Isobutyrate, 2-Methylpropanoate + 2-Oxopent-4-enoate in the cytosol. 2-Hydroxy-6-oxo-7-methylocta-2,4-dienoate acylhydrolase, encoded by WP_016448390.1.
- Acetate + proton + 2-Oxopent-4-enoate <-> 2-Hydroxy-6-oxo-hept-2,4-dienoate + Water in the cytosol. 2-hydroxymuconic semi-aldehyde (m-xylene), encoded by WP_016448390.1.
Subsystem: Xylene degradation

- 5(S)-HPETE(1-) + 2 Reduced glutathione -> 5(S)-HETE + Oxidized glutathione + Water in the cytosol. Glutathione Peroxidase (EC 1.11.1.9), encoded by HMPREF9701_RS18355 or WP_013804566.1.
Subsystem: Arachidonic acid metabolism

- Water + Isochorismate -> 2,3-Dihydro-2,3-dihydroxybenzoate + Pyruvate in the cytosol. isochorismatase (EC 3.3.2.1), encoded by HMPREF9701_RS05695 or HMPREF9701_RS28480.
Subsystem: Biosynthesis of siderophore group nonribosomal peptides

- Protein serine <-> [Protein]-D-serine in the cytosol. [Protein]-L-serine epimerase, encoded by HMPREF9701_RS01005 or WP_016445161.1.
- ATP + Protein histidine -> ADP + proton + Protein N-pros-phosphohistidine in the cytosol. ATP:protein-L-histidine N(pi)-phosphotransferase, encoded by WP_016449527.1 or HMPREF9701_RS14915.
Subsystem: Histone phosphorylation

- cis-2-Methyl-5-isopropylhexa-2,5-dienal + Water + Nicotinamide adenine dinucleotide <-> cis-2-Methyl-5-isopropylhexa-2,5-dienoic acid + 2 proton + Nicotinamide adenine dinucleotide - reduced in the cytosol. cis-2-Methyl-5-isopropylhexa-2,5-dienal dehydrogenase, encoded by WP_016447765.1 or HMPREF9701_RS03245.
- Water + Nicotinamide adenine dinucleotide + trans-2-Methyl-5-isopropylhexa-2,5-dienal <-> 2 proton + Nicotinamide adenine dinucleotide - reduced + trans-2-Methyl-5-isopropylhexa-2,5-dienoic acid in the cytosol. trans-2-Methyl-5-isopropylhexa-2,5-dienal dehydrogenase, encoded by HMPREF9701_RS03245 or WP_016447765.1.
Subsystem: Limonene and pinene degradation

- ATP + Coenzyme A + proton + oxalate(2-) <-> AMP + oxalyl-CoA + Diphosphate in the cytosol. Oxalate:CoA ligase (AMP-forming) (EC 6.2.1.8), encoded by HMPREF9701_RS01340.
Subsystem: Oxalate metabolism

- (Z)-Phenylacetaldehyde oxime <-> Benzyl cyanide + Water in the cytosol. (Z)-phenylacetaldehyde-oxime hydro-lyase, encoded by HMPREF9701_RS07850 or WP_016448590.1.
Subsystem: Cyanoamino acid metabolism

- Water + Phosphonoacetaldehyde -> Acetaldehyde + hydrogenphosphate in the cytosol. phosphonoacetaldehyde hydrolase (EC 3.11.1.1), encoded by HMPREF9701_RS19990 or WP_016450192.1.
Subsystem: Aminophosphonate metabolism

- Water + Phosphonoacetate <-> Acetate + hydrogenphosphate in the cytosol. Phosphonoacetate phosphonohydrolase, encoded by WP_016448692.1.
Subsystem: Phosphonate and phosphinate metabolism

- Water + Sedoheptulose 1,7-bisphosphate -> hydrogenphosphate + Sedoheptulose 7-phosphate in the cytosol. Sedoheptulose 1,7-bisphosphate 1-phosphohydrolase, encoded by HMPREF9701_RS24140.
Subsystem: Carbon fixation in photosynthetic organisms

- S-Adenosyl-L-methionine + Phospholipid olefinic fatty acid <-> S-Adenosyl-L-homocysteine + proton + Phospholipid methylene fatty acid in the cytosol. S-Adenosyl-L-methionine:unsaturated-phospholipid methyltransferase, encoded by HMPREF9701_RS21395.
- S-Adenosyl-L-methionine + Myricetin <-> S-Adenosyl-L-homocysteine + proton + 3-O-Methylmyricetin in the cytosol. S-adenosyl-L-methionine:myricetin O-methyltransferase, encoded by WP_016448388.1.
Subsystem: Isoquinoline alkaloid biosynthesis

- Nicotinamide adenine dinucleotide + 5beta-cholestane-3alpha,7alpha,26-triol <-> proton + Nicotinamide adenine dinucleotide - reduced + 3alpha,7alpha-dihydroxy-5beta-cholestan-26-al in the cytosol. Alcohol Dehydrogenase Bile Acid Biosynthesis, encoded by HMPREF9701_RS30485 or WP_034400218.1 or WP_012203153.1 or WP_016450258.1 or HMPREF9701_RS20380 or HMPREF9701_RS26720 or HMPREF9701_RS07550 or HMPREF9701_RS01940 or WP_017404918.1.
Subsystem: Bile acid synthesis